A KEGG organism pathway
Organism: Granulicella mallensis (Prokaryotes > Bacteria > Acidobacteriota > Granulicella)
Projected from a reference pathway through KEGG orthologs, so not all of it need apply to this organism.

## Reaction sequence 1
1) D-Fructose 6-phosphate => D-Glucosamine 6-phosphate. L-Glutamine + D-Fructose 6-phosphate <=> L-Glutamate + D-Glucosamine 6-phosphate (R00768, EC 2.6.1.16). Catalysed by glutamine---fructose-6-phosphate transaminase (isomerizing): AciX8_1571, AciX8_2251, AciX8_4795.
2) D-Glucosamine 6-phosphate => alpha-D-Glucosamine 1-phosphate. alpha-D-Glucosamine 1-phosphate <=> D-Glucosamine 6-phosphate (R02060, EC 5.4.2.10). Catalysed by phosphoglucosamine mutase: AciX8_1037.
3) alpha-D-Glucosamine 1-phosphate => N-Acetyl-alpha-D-glucosamine 1-phosphate. Acetyl-CoA + alpha-D-Glucosamine 1-phosphate <=> CoA + N-Acetyl-alpha-D-glucosamine 1-phosphate (R05332, EC 2.3.1.157). Catalysed by bifunctional UDP-N-acetylglucosamine pyrophosphorylase / glucosamine-1-phosphate N-acetyltransferase: AciX8_2372.
4) N-Acetyl-alpha-D-glucosamine 1-phosphate => UDP-N-acetyl-alpha-D-glucosamine. UTP + N-Acetyl-alpha-D-glucosamine 1-phosphate <=> Diphosphate + UDP-N-acetyl-alpha-D-glucosamine (R00416, EC 2.7.7.23). Catalysed by bifunctional UDP-N-acetylglucosamine pyrophosphorylase / glucosamine-1-phosphate N-acetyltransferase: AciX8_2372.
5) UDP-N-acetyl-alpha-D-glucosamine => UDP-N-acetyl-3-(1-carboxyvinyl)-D-glucosamine. Phosphoenolpyruvate + UDP-N-acetyl-alpha-D-glucosamine <=> UDP-N-acetyl-3-(1-carboxyvinyl)-D-glucosamine + Orthophosphate (R00660, EC 2.5.1.7). Catalysed by UDP-N-acetylglucosamine 1-carboxyvinyltransferase: AciX8_2151.
6) UDP-N-acetyl-3-(1-carboxyvinyl)-D-glucosamine => UDP-N-acetylmuramate. UDP-N-acetylmuramate + NAD+ <=> UDP-N-acetyl-3-(1-carboxyvinyl)-D-glucosamine + NADH + H+ (R03191, EC 1.3.1.98). Catalysed by UDP-N-acetylmuramate dehydrogenase: AciX8_2679. Alternatively: UDP-N-acetylmuramate + NADP+ <=> UDP-N-acetyl-3-(1-carboxyvinyl)-D-glucosamine + NADPH + H+ (R03192, EC 1.3.1.98). Catalysed by UDP-N-acetylmuramate dehydrogenase: AciX8_2679.

## Reaction sequence 2
1) D-Ribulose 5-phosphate => D-Arabinose 5-phosphate. D-Arabinose 5-phosphate <=> D-Ribulose 5-phosphate (R01530, EC 5.3.1.13). Catalysed by arabinose-5-phosphate isomerase: AciX8_3918.
2) D-Arabinose 5-phosphate => 3-Deoxy-D-manno-octulosonate 8-phosphate. 3-Deoxy-D-manno-octulosonate 8-phosphate + Orthophosphate <=> Phosphoenolpyruvate + D-Arabinose 5-phosphate + H2O (R03254, EC 2.5.1.55). Catalysed by 2-dehydro-3-deoxyphosphooctonate aldolase (KDO 8-P synthase): AciX8_4603.
3) 3-Deoxy-D-manno-octulosonate 8-phosphate => 3-Deoxy-D-manno-octulosonate. 3-Deoxy-D-manno-octulosonate 8-phosphate + H2O <=> 3-Deoxy-D-manno-octulosonate + Orthophosphate (R03350, EC 3.1.3.45). Catalysed by 3-deoxy-D-manno-octulosonate 8-phosphate phosphatase (KDO 8-P phosphatase): AciX8_2355, AciX8_3330, AciX8_4333.
4) 3-Deoxy-D-manno-octulosonate => CMP-3-deoxy-D-manno-octulosonate. CTP + 3-Deoxy-D-manno-octulosonate <=> Diphosphate + CMP-3-deoxy-D-manno-octulosonate (R03351, EC 2.7.7.38). Catalysed by 3-deoxy-manno-octulosonate cytidylyltransferase (CMP-KDO synthetase): AciX8_2108.

## Reaction sequence 3
1) alpha-D-Glucose => alpha-D-Glucose 6-phosphate. ATP + alpha-D-Glucose <=> ADP + alpha-D-Glucose 6-phosphate (R01786, EC 2.7.1.2). Catalysed by glucokinase: AciX8_4351, AciX8_4658; glucokinase: AciX8_2703. Alternatively: Polyphosphate + alpha-D-Glucose <=> Polyphosphate + alpha-D-Glucose 6-phosphate (R02189, EC 2.7.1.63). Catalysed by polyphosphate glucokinase: AciX8_3411.
2) alpha-D-Glucose 6-phosphate => D-Glucose 1-phosphate. D-Glucose 1-phosphate <=> alpha-D-Glucose 6-phosphate (R00959, EC 5.4.2.2). Catalysed by phosphoglucomutase: AciX8_1068.
3) D-Glucose 1-phosphate => UDP-glucose. UTP + D-Glucose 1-phosphate <=> Diphosphate + UDP-glucose (R00289, EC 2.7.7.9). Catalysed by UTP--glucose-1-phosphate uridylyltransferase: AciX8_0437.

## Reaction sequence 4
1) D-Glucose 1-phosphate => dTDP-glucose. dTTP + D-Glucose 1-phosphate <=> Diphosphate + dTDP-glucose (R02328, EC 2.7.7.24). Catalysed by glucose-1-phosphate thymidylyltransferase: AciX8_2623, AciX8_4139.
2) dTDP-glucose => dTDP-4-oxo-6-deoxy-D-glucose. dTDP-glucose <=> dTDP-4-oxo-6-deoxy-D-glucose + H2O (R06513, EC 4.2.1.46). Catalysed by dTDP-glucose 4,6-dehydratase: AciX8_1879, AciX8_2624.
3) dTDP-4-oxo-6-deoxy-D-glucose <=> dTDP-4-dehydro-beta-L-rhamnose (R06514, EC 5.1.3.13). Catalysed by dTDP-4-dehydrorhamnose 3,5-epimerase: AciX8_2621.
4) dTDP-4-dehydro-beta-L-rhamnose => dTDP-L-rhamnose. dTDP-L-rhamnose + NADP+ <=> dTDP-4-dehydro-beta-L-rhamnose + NADPH + H+ (R02777, EC 1.1.1.133). Catalysed by dTDP-4-dehydrorhamnose reductase: AciX8_2622.

## Reaction sequence 5
1) alpha-D-Galactose => alpha-D-Galactose 1-phosphate. ATP + alpha-D-Galactose <=> ADP + alpha-D-Galactose 1-phosphate (R01092, EC 2.7.1.6). Catalysed by galactokinase: AciX8_1606, AciX8_2953.
2) alpha-D-Galactose 1-phosphate => UDP-alpha-D-galactose. UDP-glucose + alpha-D-Galactose 1-phosphate <=> D-Glucose 1-phosphate + UDP-alpha-D-galactose (R00955, EC 2.7.7.12). Catalysed by UDPglucose--hexose-1-phosphate uridylyltransferase: AciX8_2954.

## Reaction sequence 6 (genes listed for only part of it)
1) Sedoheptulose 7-phosphate <=> D-glycero-beta-D-manno-Heptose 7-phosphate (R05645, EC 5.3.1.28). Catalysed by D-sedoheptulose 7-phosphate isomerase: AciX8_3339.
2) D-glycero-beta-D-manno-Heptose 7-phosphate => D-glycero-beta-D-manno-Heptose 1,7-bisphosphate. ATP + D-glycero-beta-D-manno-Heptose 7-phosphate <=> ADP + D-glycero-beta-D-manno-Heptose 1,7-bisphosphate (R05646, EC 2.7.1.167). Catalysed by D-beta-D-heptose 7-phosphate kinase / D-beta-D-heptose 1-phosphate adenosyltransferase: AciX8_1751.
3) D-glycero-beta-D-manno-Heptose 1,7-bisphosphate => D-glycero-beta-D-manno-Heptose 1-phosphate. D-glycero-beta-D-manno-Heptose 1,7-bisphosphate + H2O <=> D-glycero-beta-D-manno-Heptose 1-phosphate + Orthophosphate (R05647, EC 3.1.3.82). Catalysed by D-glycero-D-manno-heptose 1,7-bisphosphate phosphatase: AciX8_4134.
4) D-glycero-beta-D-manno-Heptose 1-phosphate => ADP-D-glycero-beta-D-manno-heptose. ATP + D-glycero-beta-D-manno-Heptose 1-phosphate <=> Diphosphate + ADP-D-glycero-beta-D-manno-heptose (R05644, EC 2.7.7.70). Catalysed by D-beta-D-heptose 7-phosphate kinase / D-beta-D-heptose 1-phosphate adenosyltransferase: AciX8_1751.
5) ADP-D-glycero-beta-D-manno-heptose => ADP-L-glycero-beta-D-manno-heptose. Reaction R05176. No gene is listed for this step.

## Reaction sequence 7 (genes listed for only part of it)
1) D-Glucose 1-phosphate => CDP-glucose. CTP + D-Glucose 1-phosphate <=> Diphosphate + CDP-glucose (R00956, EC 2.7.7.33). Catalysed by glucose-1-phosphate cytidylyltransferase: AciX8_3345.
2) CDP-glucose => CDP-4-dehydro-6-deoxy-D-glucose. CDP-glucose <=> CDP-4-dehydro-6-deoxy-D-glucose + H2O (R02426, EC 4.2.1.45). Catalysed by CDP-glucose 4,6-dehydratase: AciX8_3346.
3) CDP-4-dehydro-6-deoxy-D-glucose => CDP-4-dehydro-3,6-dideoxy-D-glucose. CDP-4-dehydro-3,6-dideoxy-D-glucose + NAD+ + H2O <=> CDP-4-dehydro-6-deoxy-D-glucose + NADH + H+ (R03391, EC 1.17.1.1). Catalysed by CDP-4-dehydro-6-deoxyglucose reductase, E1: AciX8_3344. Alternatively: CDP-4-dehydro-3,6-dideoxy-D-glucose + NADP+ + H2O <=> CDP-4-dehydro-6-deoxy-D-glucose + NADPH + H+ (R03392, EC 1.17.1.1). Catalysed by CDP-4-dehydro-6-deoxyglucose reductase, E1: AciX8_3344.
4) CDP-4-dehydro-3,6-dideoxy-D-glucose => CDP-abequose. Reaction R08711. No gene is listed for this step.

## Reaction sequence 8 (genes listed for only part of it)
1) Sedoheptulose 7-phosphate <=> D-glycero-alpha-D-manno-Heptose 7-phosphate (R09769, EC 5.3.1.28). Catalysed by D-sedoheptulose 7-phosphate isomerase: AciX8_3339.
2) D-glycero-alpha-D-manno-Heptose 7-phosphate => D-glycero-alpha-D-manno-Heptose 1,7-bisphosphate. Reaction R09770. No gene is listed for this step.
3) D-glycero-alpha-D-manno-Heptose 1,7-bisphosphate => D-glycero-alpha-D-manno-Heptose 1-phosphate. D-glycero-alpha-D-manno-Heptose 1,7-bisphosphate + H2O <=> D-glycero-alpha-D-manno-Heptose 1-phosphate + Orthophosphate (R09771, EC 3.1.3.83). Catalysed by D-glycero-D-manno-heptose 1,7-bisphosphate phosphatase: AciX8_4134.
4) D-glycero-alpha-D-manno-Heptose 1-phosphate => GDP-D-glycero-alpha-D-manno-heptose. Reaction R09772. No gene is listed for this step.

## Reaction sequence 9 (genes listed for only part of it)
1) D-Fructose 6-phosphate <=> D-Mannose 6-phosphate. D-Mannose 6-phosphate <=> D-Fructose 6-phosphate (R00772, EC 5.3.1.8). Catalysed by mannose-6-phosphate isomerase: AciX8_3922.
2) D-Mannose 6-phosphate => D-Mannose 1-phosphate. Reaction R01818. No gene is listed for this step.
3) D-Mannose 1-phosphate => GDP-mannose. GTP + D-Mannose 1-phosphate <=> Diphosphate + GDP-mannose (R00885, EC 2.7.7.13). Catalysed by mannose-1-phosphate guanylyltransferase: AciX8_2104.

## Further reactions
  N-Acetyl-D-mannosamine 6-phosphate => N-Acetylneuraminate 9-phosphate. N-Acetylneuraminate 9-phosphate + Orthophosphate <=> N-Acetyl-D-mannosamine 6-phosphate + Phosphoenolpyruvate + H2O (R04435, EC 2.5.1.56). Catalysed by N-acetylneuraminate synthase: AciX8_3329.
  UDP-N-acetyl-alpha-D-glucosamine => UDP-N-acetyl-2-amino-2-deoxy-D-glucuronate. UDP-N-acetyl-alpha-D-glucosamine + 2 NAD+ + H2O <=> UDP-N-acetyl-2-amino-2-deoxy-D-glucuronate + 2 NADH + 2 H+ (R00421, EC 1.1.1.136). Catalysed by UDP-N-acetyl-D-glucosamine dehydrogenase: AciX8_3533, AciX8_4730.
  UDP-2,3-diacetamido-2,3-dideoxy-alpha-D-glucuronate <=> UDP-2,3-diacetamido-2,3-dideoxy-alpha-D-mannuronate (R09600, EC 5.1.3.23). Catalysed by UDP-GlcNAc3NAcA epimerase: AciX8_3530.
  1,6-Anhydro-N-acetyl-beta-muramate => N-Acetylmuramic acid 6-phosphate. ATP + 1,6-Anhydro-N-acetyl-beta-muramate + H2O <=> ADP + N-Acetylmuramic acid 6-phosphate (R12755, EC 2.7.1.170). Catalysed by anhydro-N-acetylmuramic acid kinase: AciX8_3420.
  N-Acetyl-D-mannosamine => N-Acetylneuraminate. N-Acetylneuraminate + Orthophosphate <=> N-Acetyl-D-mannosamine + Phosphoenolpyruvate + H2O (R01804, EC 2.5.1.56). Catalysed by N-acetylneuraminate synthase: AciX8_3329.
  UDP-glucose => UDP-glucuronate. UDP-glucose + H2O + 2 NAD+ <=> UDP-glucuronate + 2 NADH + 2 H+ (R00286, EC 1.1.1.22). Catalysed by UDPglucose 6-dehydrogenase: AciX8_1878.
  2,4-Diacetamido-2,4,6-trideoxy-D-mannopyranose => N,N'-Diacetyllegionaminate. 2,4-Diacetamido-2,4,6-trideoxy-D-mannopyranose + Phosphoenolpyruvate + H2O <=> N,N'-Diacetyllegionaminate + Orthophosphate (R10304, EC 2.5.1.101). Catalysed by N,N'-diacetyllegionaminate synthase: AciX8_1508.
  myo-Inositol => D-Glucuronate. myo-Inositol + Oxygen <=> D-Glucuronate + H2O (R01184, EC 1.13.99.1). Catalysed by inositol oxygenase: AciX8_3827.
  UDP-N-acetyl-alpha-D-glucosamine <=> UDP-N-acetyl-D-mannosamine (R00420, EC 5.1.3.14). Catalysed by UDP-N-acetylglucosamine 2-epimerase (non-hydrolysing): AciX8_1490.
  UDP-glucose <=> UDP-alpha-D-galactose (R00291, EC 5.1.3.2). Catalysed by UDP-glucose 4-epimerase: AciX8_2955.
  D-Glucose 1-phosphate => ADP-glucose. ATP + D-Glucose 1-phosphate <=> Diphosphate + ADP-glucose (R00948, EC 2.7.7.27). Catalysed by glucose-1-phosphate adenylyltransferase: AciX8_0994.
  GDP-mannose <=> GDP-L-galactose (R00889, EC 5.1.3.18). Catalysed by GDP-D-mannose 3', 5'-epimerase: AciX8_2666.
  GDP-mannose <=> GDP-L-gulose (R07672, EC 5.1.3.18). Catalysed by GDP-D-mannose 3', 5'-epimerase: AciX8_2666.
  dTDP-6-deoxy-beta-L-talose <=> dTDP-L-rhamnose (R10279, EC 5.1.3.25). Catalysed by dTDP-L-rhamnose 4-epimerase: AciX8_0251.
  alpha-D-Glucose 6-phosphate <=> D-Fructose 6-phosphate (R13199, EC 5.3.1.9). Catalysed by glucose-6-phosphate isomerase: AciX8_3047.
  D-Fructose => D-Fructose 6-phosphate. ATP + D-Fructose <=> ADP + D-Fructose 6-phosphate (R00760, EC 2.7.1.4). Catalysed by fructokinase: AciX8_3062.

The pathway described above: Biosynthesis of nucleotide sugars - Granulicella mallensis
KEGG pathway gma01250
Class: Pathway map

## Modules complete in this genome
  CMP-KDO biosynthesis, ribulose-5P => CMP-KDO (M00063)
  UDP-Glc biosynthesis, Glc => UDP-Glc (M00549)
  UDP-Gal biosynthesis, Gal => UDP-Gal (M00554)
  dTDP-L-Rha biosynthesis, Glc-1P => dTDP-L-Rha (M00793)
  UDP-GlcNAc biosynthesis, prokaryotes, Fru-6P => UDP-GlcNAc (M00909)
  UDP-MurNAc biosynthesis, Fru-6P => UDP-MurNAc (M00995)
